iNovo_engineered_2022 (GLBRC/iNovo), a genome-scale metabolic model of an organism or community that the file does not name: subsystems with one or two reactions
The model file names no subsystems; reactions are grouped by the subsystem or pathway that their identifiers have in BiGG, VMH, KEGG or MetaCyc, so a group may be only a fragment of its pathway.

Biomass and maintenance functions
1. ATP non-growth associated maintenance
   ATP + H2O -> ADP + Orthophosphate  (cytosol)
   Genes: not_added

(aminomethyl)phosphonate degradation
1. diphosphate phosphohydrolase
   Diphosphate + H2O <-> 2 Orthophosphate  (cytosol)
   Genes: none (spontaneous)

Vitamin B6 metabolism
1. pyridoxine:oxygen oxidoreductase (deaminating)
   Pyridoxine + Oxygen <-> Pyridoxyal + Hydrogen peroxide  (cytosol)
   Genes: SARO_RS00240
2. ATP:pyridoxal 5'-phosphotransferase
   ATP + Pyridoxyal <-> ADP + Pyridoxal phosphate  (cytosol)
   Genes: not_added

Fatty Acid Degradation
1. acetyl-CoA:acetyl-CoA C-acetyltransferase
   2 Acetyl-CoA <-> CoA + Acetoacetyl-CoA  (cytosol)
   Genes: SARO_RS04040 or SARO_RS04340 or SARO_RS05335 or SARO_RS06110 or SARO_RS11610 or SARO_RS11820 or SARO_RS12600 or SARO_RS19665 or SARO_RS19705

Synthesis and degradation of ketone bodies
1. (S)-3-hydroxy-3-methylglutaryl-CoA acetoacetate-lyase (acetyl-CoA-forming)
   (S)-3-Hydroxy-3-methylglutaryl-CoA; -> Acetyl-CoA + Acetoacetate  (cytosol)
   Genes: SARO_RS00880
2. succinyl-CoA:acetoacetate CoA-transferase
   Succinyl-CoA + Acetoacetate <-> Succinate + Acetoacetyl-CoA  (cytosol)
   Genes: SARO_RS02825 or SARO_RS02835 or SARO_RS19990 or SARO_RS19995

superpathway of chorismate metabolism
1. GTP 7,8-8,9-dihydrolase
   GTP + H2O -> 7,8-Dihydroneopterin 3'-triphosphate + Formate  (cytosol)
   Genes: SARO_RS06150 or SARO_RS10090 or SARO_RS19050

Glycerolipid metabolism
1. acyl-CoA:sn-glycerol-3-phosphate 1-O-acyltransferase
   sn-Glycerol 3-phosphate + Acyl-CoA -> 1-Acyl-sn-glycerol 3-phosphate + CoA  (cytosol)
   Genes: SARO_RS09010 or SARO_RS11910
2. acyl-CoA:1-acyl-sn-glycerol-3-phosphate 2-O-acyltransferase
   1-Acyl-sn-glycerol 3-phosphate + Acyl-CoA -> 1,2-Diacyl-sn-glycerol 3-phosphate; + CoA  (cytosol)
   Genes: SARO_RS03485 or SARO_RS04910

Sulfur metabolism
1. adenosine 3',5'-bisphosphate,sulfite:oxidized-thioredoxin oxidoreductase (3'-phosphoadenosine-5'-phosphosulfate -forming)
   Thioredoxin + 3'-Phosphoadenylyl sulfate -> Thioredoxin disulfide + Sulfite + Adenosine 3',5'-bisphosphate;  (cytosol)
   Genes: SARO_RS12905
2. hydrogen-sulfide:NADP+ oxidoreductase
   Sulfite + 3 NADPH + 3 H+ -> Hydrogen sulfide + 3 NADP+ + 3 H2O  (cytosol)
   Genes: SARO_RS12895

beta-alanine biosynthesis II
1. Propanoate:CoA ligase (AMP-forming)
   ATP + Propanoate + CoA <-> Adenosine 5'-monophosphate + Diphosphate + Propanoyl-CoA  (cytosol)
   Genes: SARO_RS13225 or SARO_RS13240

Toluene degradation
1. 4-hydroxybenzaldehyde NAD+ oxidoreductase
   4-hydroxybenzaldehyde + NAD+ + H2O -> 4-Hydroxybenzoic acid + NADH + H+  (cytosol)
   Genes: not_added

beta-Alanine metabolism
1. (R)-Pantoate:beta-alanine ligase (AMP-forming)
   ATP + Pantoate + Alanine -> Adenosine 5'-monophosphate + Diphosphate + Pantothenate  (cytosol)
   Genes: SARO_RS16855

D-Glutamine and D-glutamate metabolism
1. UDP-N-acetylmuramate:L-alanine ligase (ADP-forming)
   ATP + UDP-N-acetylmuramate + Alanine -> ADP + Orthophosphate + UDP-N-acetylmuramoyl-L-alanine  (cytosol)
   Genes: SARO_RS05655 or SARO_RS07145
2. UDP-N-acetylmuramoyl-L-alanine:D-glutamate ligase(ADP-forming)
   ATP + UDP-N-acetylmuramoyl-L-alanine + D-Glutamate -> ADP + Orthophosphate + UDP-N-acetylmuramoyl-L-alanyl-D-glutamate  (cytosol)
   Genes: SARO_RS05640

superpathway of branched chain amino acid biosynthesis
1. (R)-2,3-dihydroxy-3-methylbutanoate:NADP+ oxidoreductase (isomerizing)
   (S)-2-Acetolactate + NADPH + H+ -> (R)-2,3-Dihydroxy-3-methylbutanoate + NADP+  (cytosol)
   Genes: SARO_RS11385

Polycyclic aromatic hydrocarbon degradation
1. carotenoid beta-end group lyase2
   Lycopene -> gamma-Carotene  (cytosol)
   Genes: SARO_RS09095

Fluorobenzoate degradation
1. ATP:N-acetyl-D-glucosamine 1-phosphotransferase
   N-acetyl-d-glucosamine + ATP -> N-acetyl-alpha-d-glucosamine 1-phosphate + ADP  (cytosol)
   Genes: SARO_RS10055

Nitrogen metabolism
1. carbonate hydro-lyase (carbon-dioxide-forming)
   CO2 + H2O -> Bicarbonate + H+  (cytosol)
   Genes: SARO_RS09625 or SARO_RS13195